Methionine Metabolism in Mycobacterium tuberculosis H37Rv
Subsystem of Mycobacterium tuberculosis H37Rv (matthiaskoenig/cy3sbml), a genome-scale metabolic model of Mycobacterium tuberculosis H37Rv. It holds 17 reactions.
The model file names no subsystems; reactions are grouped by the subsystem or pathway that their identifiers have in BiGG, VMH, KEGG or MetaCyc, so a group may be only a fragment of its pathway.

1. homoserine O-succinyltransferase, EC 2.3.1.46
   L-Homoserine + Succinyl-CoA => O-Succinyl-L-homoserine + CoA  (cytosol)

2. R O succinylhomoserine lyase-elimination- - reversible, EC 2.5.1.48, 4.2.99.9, 4.3.1
   H2O + O-Succinyl-L-homoserine <=> H+ + Succinate + 2-Oxobutanoate + Ammonium  (cytosol)

3. O-succinylhomoserine lyase (L-cysteine), EC 2.5.1.48
   O-Succinyl-L-homoserine + L-Cysteine <=> Succinate + H+ + L-Cystathionine  (cytosol)

4. cystathionine b-lyase, EC 4.4.1.8
   H2O + L-Cystathionine => Pyruvate + L-Homocysteine + Ammonium  (cytosol)

5. R 5 methyltetrahydropteroyltriglutamate homocysteine S - methyltransferase, EC 2.1.1.14
   L-Homocysteine + M 5 Methyltetrahydropteroyltri L glutamate - => L-Methionine + M Tetrahydropteroyltri L glutamate -  (cytosol)

6. methionine oxidation 2 (spontaneous)
   L-Methionine + Hydrogen peroxide => H2O + L-methionine-R-sulfoxide  (cytosol)

7. L-methionine-R-sulfoxide reductase, EC 1.8.4.14
   L-methionine-R-sulfoxide + Reduced thioredoxin => H2O + L-Methionine + Oxidized thioredoxin  (cytosol)

8. methionine oxidation (spontaneous)
   L-Methionine + Hydrogen peroxide => H2O + L-Methionine Sulfoxide  (cytosol)

9. L-methionine-S-oxide reductase, EC 1.8.4.13, 1.8.4.14
   Reduced thioredoxin + L-Methionine Sulfoxide => H2O + L-Methionine + Oxidized thioredoxin  (cytosol)

10. methionine adenosyltransferase, EC 2.5.1.6
   H2O + ATP + L-Methionine => Diphosphate + Phosphate + S-Adenosyl-L-methionine  (cytosol)

11. homocysteine S-methyltransferase, EC 2.1.1, 2.1.1.10
   L-Homocysteine + S-Adenosyl-L-methionine => H+ + L-Methionine + S-Adenosyl-L-homocysteine  (cytosol)

12. S-adenosylhomocysteine nucleosidase, EC 3.2.2.9
   H2O + S-Adenosyl-L-homocysteine => Adenine + S-Ribosyl-L-homocysteine  (cytosol)

13. R - adenosylhomocysteinase, EC 3.3.1.1
   H2O + S-Adenosyl-L-homocysteine <=> L-Homocysteine + Adenosine  (cytosol)

14. methionine synthase, EC 2.1.1.13
   L-Homocysteine + 5-Methyltetrahydrofolate => H+ + L-Methionine + 5,6,7,8-Tetrahydrofolate  (cytosol)

15. R cystathionine beta - synthase, EC 4.2.1.22
   L-Serine + L-Homocysteine => H2O + L-Cystathionine  (cytosol)

16. R cystathionine g - lyase, EC 4.4.1.1
   H2O + L-Cystathionine => L-Cysteine + 2-Oxobutanoate + Ammonium  (cytosol)

17. R homoserine O trans - acetylase, EC 2.3.1.31
   Acetyl-CoA + L-Homoserine <=> M O Acetyl L homoserine - + CoA  (cytosol)